One subsystem of Path2Models BMID000000141989, a genome-scale metabolic model of Methanosarcina acetivorans (strain ATCC 35395 / DSM 2834 / JCM 12185 / C2A): 18 reactions and 44 genes.
The model assigns no subsystems; reactions are grouped by the KEGG pathway of their KEGG reaction, so a group may be only a fragment of its pathway. Arrows are two-way because the pipeline did not curate directions.

reaction | equation | compartment | EC | gene rule | PMID
D-fructose-1,6-bisphosphate D-glyceraldehyde-3-phosphate-lyase (glycerone-phosphate-forming) | D-fructofuranose 1,6-bisphosphate(4-) <-> D-glyceraldehyde 3-phosphate + glycerone phosphate | intracellular | 4.1.2.13 | MA_RS02300 or MA_RS13900 or MA_RS20300 or MA_RS23960 or MetaCyc_GI2O_2691_MONOMER or MetaCyc_GI2O_3937_MONOMER or MetaCyc_GI2O_443_MONOMER or MetaCyc_GI2O_4651_MONOMER | -
D-glyceraldehyde-3-phosphate aldose-ketose-isomerase | glycerone phosphate <-> D-glyceraldehyde 3-phosphate | intracellular | 5.3.1.1 | tpiA or MetaCyc_GI2O_4667_MONOMER | -
D-glyceraldehyde-3-phosphate:NAD+ oxidoreductase (phosphorylating) | H(+) + NADH(2-) + 3-phosphonato-D-glyceroyl phosphate(4-) <-> D-glyceraldehyde 3-phosphate + NAD(+) + phosphate | intracellular | 1.2.1.12, 1.2.1.13, 1.2.1.59 | MA_RS05325 or MA_RS17460 | -
D-glyceraldehyde-3-phosphate:NADP+ oxidoreductase (phosphorylating) | H(+) + 3-phosphonato-D-glyceroyl phosphate(4-) + NADPH <-> NADP(+) + D-glyceraldehyde 3-phosphate + phosphate | intracellular | 1.2.1.13, 1.2.1.59 | MA_RS05325 or MA_RS17460 or MetaCyc_GI2O_1029_MONOMER or MetaCyc_GI2O_3387_MONOMER | -
(S)-malate:NADP+ oxidoreductase | H(+) + oxaloacetate + NADPH <-> NADP(+) + (S)-malate | intracellular | 1.1.1.299, 1.1.1.82 | mdh or MetaCyc_GI2O_1013_MONOMER or MetaCyc_GI2O_1752_MONOMER | -
(S)-malate:NAD+ oxidoreductase | H(+) + NADH(2-) + oxaloacetate <-> NAD(+) + (S)-malate | intracellular | 1.1.1.299, 1.1.1.37, 1.1.1.38 | mdh or MetaCyc_GI2O_831_MONOMER | -
(S)-malate:NAD+ oxidoreductase (decarboxylating) | NAD(+) + (S)-malate <-> NADH(2-) + CO(2) + pyruvate | intracellular | 1.1.1.38, 1.1.1.39, 1.1.1.40, 4.1.1.3 | MA_RS09010 or MetaCyc_GI2O_1013_MONOMER or MetaCyc_GI2O_1752_MONOMER | -
phosphate:oxaloacetate carboxy-lyase (adding phosphate;phosphoenolpyruvate-forming) | H(+) + oxaloacetate + phosphate <-> CO(2) + H2O + phosphoenolpyruvate | intracellular | 4.1.1.31 | ppcA | -
3-phospho-D-glycerate carboxy-lyase (dimerizing; D-ribulose-1,5-bisphosphate-forming) | 2 H(+) + 2 3-phospho-D-glycerate <-> D-ribulose 1,5-bisphosphate(4-) + CO(2) + H2O | intracellular | 4.1.1.39 | rbcL or MetaCyc_GI2O_4613_MONOMER | -
ATP:oxaloacetate carboxy-lyase (transphosphorylating;phosphoenolpyruvate-forming) | CO(2) + ADP + phosphoenolpyruvate <-> ATP + oxaloacetate | intracellular | 4.1.1.49 | ppcA or MetaCyc_GI2O_2718_MONOMER | -
L-Aspartate:2-oxoglutarate aminotransferase | oxaloacetate + L-glutamate <-> 2-oxoglutarate + L-aspartate(1-) | intracellular | 2.6.1.1 | MA_RS03340 or MA_RS07185 or MA_RS09470 or MetaCyc_GI2O_1398_MONOMER or MetaCyc_GI2O_1835_MONOMER or MetaCyc_GI2O_644_MONOMER or MetaCyc_GI2O_1729_MONOMER or MetaCyc_GI2O_1838_MONOMER | -
L-Alanine:2-oxoglutarate aminotransferase | pyruvate + L-glutamate <-> 2-oxoglutarate + L-alanine zwitterion | intracellular | 2.6.1.2 | MA_RS03340 or MA_RS07185 or MA_RS09470 | -
(S)-Malate:NADP+ oxidoreductase(oxaloacetate-decarboxylating) | CO(2) + pyruvate + NADPH <-> NADP(+) + (S)-malate | intracellular | 1.1.1.38, 1.1.1.39, 1.1.1.40, 4.1.1.3 | MetaCyc_GI2O_1013_MONOMER or MetaCyc_GI2O_1752_MONOMER | -
ATP:pyruvate,phosphate phosphotransferase | pyruvate + ATP + phosphate <-> H(+) + diphosphate(3-) + AMP + phosphoenolpyruvate | intracellular | 2.7.9.1 | ppdK or MetaCyc_GI2O_615_MONOMER | -
Sedoheptulose 1,7-bisphosphate D-glyceraldehyde-3-phosphate-lyase | D-erythrose 4-phosphate(2-) + glycerone phosphate <-> sedoheptulose 1,7-bisphosphate(4-) | intracellular | 4.1.2.-, 4.1.2.13 | MA_RS02300 or MA_RS13900 or MA_RS20300 or MA_RS23960 | -
D-Fructose-1,6-bisphosphate 1-phosphohydrolase | H2O + D-fructofuranose 1,6-bisphosphate(4-) <-> beta-D-fructofuranose 6-phosphate(2-) + phosphate | intracellular | 3.1.3.11 | glpX or MA_RS18600 or pfkC or MetaCyc_GI2O_3386_MONOMER or MetaCyc_GI2O_1164_MONOMER | -
ATP:3-phospho-D-glycerate 1-phosphotransferase | 3-phosphonato-D-glyceroyl phosphate(4-) + ADP <-> 3-phospho-D-glycerate + ATP | intracellular | 2.7.2.3 | MA_RS13920 or MA_RS18740 or MetaCyc_GI2O_2694_MONOMER or MetaCyc_GI2O_3635_MONOMER | -
D-ribose-5-phosphate aldose-ketose-isomerase | D-ribulose 5-phosphate(2-) <-> D-ribose 5-phosphate | intracellular | 5.3.1.20, 5.3.1.6 | rpiA or MetaCyc_GI2O_1700_MONOMER | -

Subsystem: Carbon fixation in photosynthetic organisms